PlantCoreMetabolism v1.3.0 (cropsinsilico/tissue-specific-FBA-models): cysteinebiosynthesisI
Organism: an organism or community that the file does not name
4 reactions and 31 genes.

1. SERINE-O-ACETTRAN-RXN:Serine O-acetyltransferase, EC 2.3.1.30
   ACETYL-COA + L-Serine → O-Acetyl-L-serine + CO-A  (cytoplasm)
   Genes: Glyma.01G160000 or Glyma.18G188200 or Glyma.07G058800 or Glyma.16G118800 or Glyma.02G299100 or Glyma.17G208800 or Glyma.18G080000 or Glyma.14G014700 or Glyma.08G327400 or Glyma.02G042000 or Glyma.11G084100 or Glyma.16G027700

2. ACSERLY-RXN:Cysteine synthase, EC 2.5.1.47
   O-Acetyl-L-serine + 0.85 H2S + 0.15 bHS → L-Cysteine + Acetate + 0.15 H+  (cytoplasm)
   Genes: Glyma.01G051100 or Glyma.20G228900 or Glyma.10G159800 or Glyma.18G234600 or Glyma.07G206800 or Glyma.08G164600 or Glyma.03G006700 or Glyma.19G242300 or Glyma.19G119200 or Glyma.10G247900 or Glyma.02G138400 or Glyma.20G229000 or Glyma.11G005800 or Glyma.15G262500 or Glyma.10G159700 or Glyma.01G237900 or Glyma.20G148100 or Glyma.09G258000 or Glyma.03G244800

3. SERINE-O-ACETTRAN-RXN:Serine O-acetyltransferase, EC 2.3.1.30
   L-Serine + ACETYL-COA → O-Acetyl-L-serine + CO-A  (plastid)
   Genes: Glyma.01G160000 or Glyma.18G188200 or Glyma.07G058800 or Glyma.16G118800 or Glyma.02G299100 or Glyma.17G208800 or Glyma.18G080000 or Glyma.14G014700 or Glyma.08G327400 or Glyma.02G042000 or Glyma.11G084100 or Glyma.16G027700

4. ACSERLY-RXN:Cysteine synthase, EC 2.5.1.47
   O-Acetyl-L-serine + H2S → Acetate + L-Cysteine  (plastid)
   Genes: Glyma.01G051100 or Glyma.20G228900 or Glyma.10G159800 or Glyma.18G234600 or Glyma.07G206800 or Glyma.08G164600 or Glyma.03G006700 or Glyma.19G242300 or Glyma.19G119200 or Glyma.10G247900 or Glyma.02G138400 or Glyma.20G229000 or Glyma.11G005800 or Glyma.15G262500 or Glyma.10G159700 or Glyma.01G237900 or Glyma.20G148100 or Glyma.09G258000 or Glyma.03G244800